agita_genomic (mishakula-group/Dechloromonas_agitata_GSM): selenate reduction
Organism: an organism or community that the file does not name
3 reactions and 3 genes.

1. ATP:sulfate adenylyltransferase, EC 2.7.7.4
   ATP-c0 + Sulfate-c0 <-> PPi-c0 + APS-c0  (cytosol)
   Genes: NZ_KI912532_1_2182752_2181505 and NZ_KI912532_1_2183699_2182773

2. AMP,sulfite:glutathione-disulfide oxidoreductase (adenosine-5'-phosphosulfate-forming), EC 1.8.4.9
   2 GSH-c0 + APS-c0 -> H+-c0 + AMP-c0 + Sulfite-c0 + Oxidized glutathione-c0  (cytosol)
   Genes: NZ_KI912532_1_2192727_2192050

3. ATP:selenate adenylyltransferase, EC 2.7.7.4
   ATP-c0 + Selenate-c0 -> PPi-c0 + H+-c0 + Adenylylselenate  (cytosol)
   Genes: NZ_KI912532_1_2182752_2181505 and NZ_KI912532_1_2183699_2182773